One subsystem of Path2Models BMID000000140677, a genome-scale metabolic model of Nostoc azollae (strain 0708): 1 reaction and 2 genes.
The model assigns no subsystems; reactions are grouped by the KEGG pathway of their KEGG reaction, so a group may be only a fragment of its pathway. Arrows are two-way because the pipeline did not curate directions.

- H(+) + GDP-alpha-D-mannose + Dolichyl phosphate ⇌ Dolichyl phosphate D-mannose + GDP(2-) in the intracellular. GDPmannose:dolichyl-phosphate O-beta-D-mannosyltransferase (EC 2.4.1.83), encoded by Aazo_0197 or Aazo_0427.

Subsystem: N-Glycan biosynthesis